Glycerophospholipid metabolism in Synechococcus sp. (strain ATCC 27167 / PCC 6312)
Subsystem of Path2Models BMID000000142691, a genome-scale metabolic model of Synechococcus sp. (strain ATCC 27167 / PCC 6312). It holds 9 reactions and 7 genes.
The model assigns no subsystems; reactions are grouped by the KEGG pathway of their KEGG reaction, so a group may be only a fragment of its pathway. Arrows are two-way because the pipeline did not curate directions.

1. sn-Glycerol-3-phosphate:NAD+ 2-oxidoreductase (MNXR2438_i), EC 1.1.1.261, 1.1.1.8, 1.1.1.94
   H(+) + NADH(2-) + glycerone phosphate ⇌ sn-glycerol 3-phosphate(2-) + NAD(+)  (intracellular)
   Genes: Syn6312_0580

2. acyl-CoA:sn-glycerol-3-phosphate 1-O-acyltransferase (MNXR6027_i), EC 2.3.1.15
   CoA + 1-acyl-sn-glycerol 3-phosphate ⇌ acyl-CoA + sn-glycerol 3-phosphate(2-)  (intracellular)
   Genes: Syn6312_0776 or Syn6312_1258

3. acyl-CoA:1-acyl-sn-glycerol-3-phosphate 2-O-acyltransferase (MNXR7806_i), EC 2.3.1.51
   a 1,2-diacylglycerol-3-phosphate + CoA ⇌ 1-acyl-sn-glycerol 3-phosphate + acyl-CoA  (intracellular)
   Genes: Syn6312_0635

4. sn-Glycerol-3-phosphate:NADP+ 2-oxidoreductase (MNXR2439_i), EC 1.1.1.261, 1.1.1.94
   H(+) + NADPH + glycerone phosphate ⇌ NADP(+) + sn-glycerol 3-phosphate(2-)  (intracellular)
   Genes: Syn6312_0580

5. CDP-diacylglycerol:sn-glycerol-3-phosphate 3-phosphatidyltransferase (MNXR1099_i), EC 2.7.8.5
   H(+) + CMP + 3-(3-sn-phosphatidyl)-sn-glycerol 1-phosphate ⇌ a CDP-diacylglycerol + sn-glycerol 3-phosphate(2-)  (intracellular)
   Genes: Syn6312_0960

6. CTP:phosphatidate cytidyltransferase (MNXR5890_i), EC 2.7.7.41
   H(+) + diphosphate(3-) + a CDP-diacylglycerol ⇌ H(+) + a 1,2-diacylglycerol-3-phosphate + CTP(3-)  (intracellular)
   Genes: Syn6312_1789

7. ATP:1,2-diacylglycerol 3-phosphotransferase (MNXR1417_i), EC 2.7.1.107
   H(+) + a 1,2-diacylglycerol-3-phosphate + ADP ⇌ ATP + 1,2-diacyl-sn-glycerol  (intracellular)
   Genes: Syn6312_2557

8. 1,2-diacyl-sn-glycerol 3-phosphate phosphohydrolase (MNXR4097_i), EC 3.1.3.4, 3.1.3.81
   1,2-diacyl-sn-glycerol + phosphate ⇌ a 1,2-diacylglycerol-3-phosphate + H2O  (intracellular)
   Genes: Syn6312_2557

9. CTP:1,2-diacyl-sn-glycerol 3-phosphotransferase (MNXR61271_i), EC 2.7.1.174
   H(+) + a 1,2-diacylglycerol-3-phosphate + CDP ⇌ 1,2-diacyl-sn-glycerol + CTP(3-)  (intracellular)
   Genes: Syn6312_2557

Genes: Syn6312_0635, Syn6312_0776, Syn6312_1258, Syn6312_2557, Syn6312_0580, Syn6312_1789, Syn6312_0960